Exchange and demand reactions in Lachnoclostridium sp. An138 (metagenomic species pangenome msp_0814)
Subsystem of Gut microbiome atlas model msp_0814, a genome-scale metabolic model of Lachnoclostridium sp. An138 (metagenomic species pangenome msp_0814). It holds 117 reactions.

Boundary reactions, boundary, both ways: Cl-; Cu2+; Mg; Ca2+; H2O; Fe2+; fe3; L-Alanine; L-Arginine; L-Asparagine; L-Aspartate; L-Cysteine; L-Glutamate; L-Glutamine; L-Histidine; L-Isoleucine; L-Leucine; L-Lysine; L-Methionine; L-Phenylalanine; L-Threonine; L-Tryptophan; L-Tyrosine; L-Valine; Glycine; L-Proline; Mn2+; Co2+; Folate; H+; Zn2+; L-Serine.
Boundary reactions, boundary, closed by default: Sulfate; O2; H2S; Amylotriose; BIOT; Cytidine; Cytosine; D-Alanine; Deoxyguanosine; Deoxyuridine; Glycerol; GSH; Guanine; Homocysteine; L-Inositol; Ornithine; PPi; XAN; 5'-Deoxyadenosine; Calomide; Cbl; Citrate; Cys-Gly; Glycolaldehyde; Maltohexaose; Methanol; Putrescine; Sorbitol; Spermidine; Thiamin; TRHL; Tryptamine; Tyramine; Adenine; Nicotinamide; D-Glutamate; Siroheme; Menaquinone 7; 2-Demethylmenaquinone 8; Menaquinone 8; Ubiquinone-8; ABEE; Nicotinamide ribonucleotide; 1,2-Diacyl-sn-glycerol dioctadecanoyl; L-Fucose; Amylose; Melitose; H2O2; Sulfite.
Boundary reactions, boundary, leaves the system: NH3; Biomass; D-Lactate; Ethanol; Formate; L-Lactate; Propionate; CO2; Acetate; Succinate; Acetaldehyde; Acetoacetate; Fumarate; indol; Isovaleric acid.
Boundary reactions, boundary, enters the system: Nitrite; Phosphate; D-Glucose; AMP; Deoxycytidine; D-Ribose; Heme; HYXN; Maltose; Niacin; Pyridoxal; Riboflavin; Sucrose; Uracil; Uridine; PAN; D-Fructose; D-Mannose; beta D-Galactose; Starch; Melibiose.